# Cardiolipin Biosynthesis CL(20:2(11Z,14Z)/18:4(6Z,9Z,12Z,15Z)/18:1(9Z)/20:2(11Z,14Z)) (SMP0706650)

Organism: Rattus norvegicus
Category: Metabolite Pathway / Metabolic

## Summary
Cardiolipin (CL) is an important component of the inner mitochondrial membrane where it constitutes about 20% of the total lipid composition. It is essential for the optimal function of numerous enzymes that are involved in mitochondrial energy metabolism (Wikipedia). Cardiolipin biosynthesis occurs mainly in the mitochondria, but there also exists an alternative synthesis route for CDP-diacylglycerol that takes place in the endoplasmic reticulum. This second route may supplement this pathway. All membrane-localized enzymes are coloured dark green in the image. First, dihydroxyacetone phosphate (or glycerone phosphate) from glycolysis is used by the cytosolic enzyme glycerol-3-phosphate dehydrogenase [NAD(+)] to synthesize sn-glycerol 3-phosphate. Second, the mitochondrial outer membrane enzyme glycerol-3-phosphate acyltransferase esterifies an acyl-group to the sn-1 position of sn-glycerol 3-phosphate to form 1-acyl-sn-glycerol 3-phosphate (lysophosphatidic acid or LPA). Third, the enzyme 1-acyl-sn-glycerol-3-phosphate acyltransferase converts LPA into phosphatidic acid (PA or 1,2-diacyl-sn-glycerol 3-phosphate) by esterifying an acyl-group to the sn-2 position of the glycerol backbone. PA is then transferred to the inner mitochondrial membrane to continue cardiolipin synthesis. Fourth, magnesium-dependent phosphatidate cytidylyltransferase catalyzes the conversion of PA into CDP-diacylglycerol. Fifth, CDP-diacylglycerol--glycerol-3-phosphate 3-phosphatidyltransferase synthesizes phosphatidylglycerophosphate (PGP). Sixth, phosphatidylglycerophosphatase and protein-tyrosine phosphatase dephosphorylates PGP to form phosphatidylglycerol (PG). Last, cardiolipin synthase catalyzes the synthesis of cardiolipin by transferring a phosphatidyl group from a second CDP-diacylglycerol to PG. It requires a divalent metal cation cofactor.

## References
PMID 15057822, PMID 22673903, PMID 15489334, PMID 15632090